Glycerophospholipid metabolism in Enterobacter cloacae subsp cloacae 08XA1 (part 2 of 2)
Subsystem of AGORA2 Enterobacter cloacae subsp cloacae 08XA1, a genome-scale metabolic model of Enterobacter cloacae subsp cloacae 08XA1, version 2.01. It holds 204 reactions and 69 genes.

- Water + Phosphatidylglycerophosphate (14-methyl-hexadecanoyl, anteiso-C17) → Phosphatidylglycerol (14-methyl-hexadecanoyl, anteiso-C17) + hydrogenphosphate in the cytosol. anteisoheptadecanoyl-Phosphatidylglycerophosphate phosphohydrolase (EC 3.1.3.27), encoded by A965_RS0117435 or WP_003856815.1. MetaNetX MNXR28723.
- CDP-1,2-dianteisoheptadecanoylglycerol (14-methyl-hexadecanoyl, anteiso-C17) + L-serine → CMP + proton + Phosphatidylserine (14-methyl-hexadecanoyl, anteiso-C17) in the cytosol. anteisoheptadecanoyl-CDPdiacylglycerol-serine O-phosphatidyltransferase (EC 2.7.8.8), encoded by A965_RS0110860. MetaNetX MNXR28684.
- proton + Phosphatidylserine (14-methyl-hexadecanoyl, anteiso-C17) → Carbon dioxide + Phosphatidylethanolamine (14-methyl-hexadecanoyl, anteiso-C17) in the cytosol. anteisoheptadecanoyl-phosphatidylserine decarboxylase (EC 4.1.1.65), encoded by A965_RS0114785 or WP_026080660.1. MetaNetX MNXR28690.
- Glycerol 3-phosphate + proton + fa1coa,Iso-C14:0 CoA Isotetradecanoyl-CoA → 1-isotetradecanoyl-sn-glycerol 3-phosphate (12-methyl-tridecanoyl, iso-C14) + Coenzyme A in the cytosol. isotetradecanoyl-glycerol-3-phosphate O-acyltransferase (EC 2.3.1.15), encoded by (A965_RS0102895 or WP_017384031.1) or (A965_RS0121390 and A965_RS0115485). MetaNetX MNXR28664.
- 1-isotetradecanoyl-sn-glycerol 3-phosphate (12-methyl-tridecanoyl, iso-C14) + fa1coa,Iso-C14:0 CoA Isotetradecanoyl-CoA → Coenzyme A + proton + 1,2-diisotetradecanoyl-sn-glycerol 3-phosphate (12-methyl-tridecanoyl, iso-C14) in the cytosol. isotetradecanoyl-1-acylglycerol-3-phosphate O-acyltransferase (EC 2.3.1.51), encoded by WP_003862497.1 or A965_RS0115690 or WP_017384118.1. MetaNetX MNXR28673.
- CTP + proton + 1,2-diisotetradecanoyl-sn-glycerol 3-phosphate (12-methyl-tridecanoyl, iso-C14) → CDP-1,2-diisotetradecanoylglycerol (12-methyl-tridecanoyl, iso-C14) + Diphosphate in the cytosol. isotetradecanoyl-phosphatidate cytidylyltransferase (EC 2.7.7.41), encoded by A965_RS0112800 or WP_003856175.1. MetaNetX MNXR80503.
- CDP-1,2-diisotetradecanoylglycerol (12-methyl-tridecanoyl, iso-C14) + Glycerol 3-phosphate → CMP + proton + Phosphatidylglycerophosphate (12-methyltridecanoyl, iso-C14) in the cytosol. isotetradecanoyl-CDPdiacylglycerolsn-glycerol-3-phosphate 3-phosphatidyltransferase (EC 2.7.8.5), encoded by WP_003859652.1 or A965_RS0119325. MetaNetX MNXR28718.
- Water + Phosphatidylglycerophosphate (12-methyltridecanoyl, iso-C14) → Phosphatidylglycerol (12-methyltridecanoyl, iso-C14) + hydrogenphosphate in the cytosol. isotetradecanoyl-Phosphatidylglycerophosphate phosphohydrolase (EC 3.1.3.27), encoded by WP_003856815.1 or A965_RS0117435. MetaNetX MNXR28724.
- CDP-1,2-diisotetradecanoylglycerol (12-methyl-tridecanoyl, iso-C14) + L-serine → CMP + proton + Phosphatidylserine (12-methyl-tridecanoyl, iso-C14) in the cytosol. isotetradecanoyl-CDPdiacylglycerol-serine O-phosphatidyltransferase (EC 2.7.8.8), encoded by A965_RS0110860. MetaNetX MNXR28685.
- proton + Phosphatidylserine (12-methyl-tridecanoyl, iso-C14) → Carbon dioxide + Phosphatidylethanolamine (12-methyl-tridecanoyl, iso-C14) in the cytosol. isotetradecanoyl-phosphatidylserine decarboxylase (EC 4.1.1.65), encoded by WP_026080660.1 or A965_RS0114785. MetaNetX MNXR28691.
- Glycerol 3-phosphate + proton + fa3coa,Iso-C15:0 CoA Isopentadecanoyl-CoA → 1-isopentadecanoyl-sn-glycerol 3-phosphate (13-methyl-tetradecanoyl, iso-C15) + Coenzyme A in the cytosol. isopentadecanoyl-glycerol-3-phosphate O-acyltransferase (EC 2.3.1.15), encoded by (A965_RS0102895 or WP_017384031.1) or (A965_RS0121390 and A965_RS0115485). MetaNetX MNXR28665.
- 1-isopentadecanoyl-sn-glycerol 3-phosphate (13-methyl-tetradecanoyl, iso-C15) + fa3coa,Iso-C15:0 CoA Isopentadecanoyl-CoA → Coenzyme A + proton + 1,2-diisopentadecanoyl-sn-glycerol 3-phosphate (13-methyl-tetradecanoyl, iso-C15) in the cytosol. isopentadecanoyl-1-acylglycerol-3-phosphate O-acyltransferase (EC 2.3.1.51), encoded by WP_017384118.1 or WP_003862497.1 or A965_RS0115690. MetaNetX MNXR28674.
- CTP + proton + 1,2-diisopentadecanoyl-sn-glycerol 3-phosphate (13-methyl-tetradecanoyl, iso-C15) → CDP-1,2-diisopentadecanoylglycerol (13-methyl-tetradecanoyl, iso-C15) + Diphosphate in the cytosol. isopentadecanoyl-phosphatidate cytidylyltransferase (EC 2.7.7.41), encoded by WP_003856175.1 or A965_RS0112800. MetaNetX MNXR80504.
- CDP-1,2-diisopentadecanoylglycerol (13-methyl-tetradecanoyl, iso-C15) + Glycerol 3-phosphate → CMP + proton + Phosphatidylglycerophosphate (13-methyltetradecanoyl, iso-C15) in the cytosol. isopentadecanoyl-CDPdiacylglycerolsn-glycerol-3-phosphate 3-phosphatidyltransferase (EC 2.7.8.5), encoded by WP_003859652.1 or A965_RS0119325. MetaNetX MNXR28719.
- Water + Phosphatidylglycerophosphate (13-methyltetradecanoyl, iso-C15) → Phosphatidylglycerol (13-methyltetradecanoyl, iso-C15) + hydrogenphosphate in the cytosol. isopentadecanoyl-Phosphatidylglycerophosphate phosphohydrolase (EC 3.1.3.27), encoded by A965_RS0117435 or WP_003856815.1. MetaNetX MNXR28725.
- CDP-1,2-diisopentadecanoylglycerol (13-methyl-tetradecanoyl, iso-C15) + L-serine → CMP + proton + Phosphatidylserine (13-methyl-tetradecanoyl, iso-C15) in the cytosol. isopentadecanoyl-CDPdiacylglycerol-serine O-phosphatidyltransferase (EC 2.7.8.8), encoded by A965_RS0110860. MetaNetX MNXR28686.
- proton + Phosphatidylserine (13-methyl-tetradecanoyl, iso-C15) → Carbon dioxide + Phosphatidylethanolamine (13-methyl-tetradecanoyl, iso-C15) in the cytosol. isopentadecanoyl-phosphatidylserine decarboxylase (EC 4.1.1.65), encoded by A965_RS0114785 or WP_026080660.1. MetaNetX MNXR28692.
- Glycerol 3-phosphate + proton + fa6coa,Iso-C16:0 CoA Isohexadecanoyl-CoA → 1-isohexadecanoyl-sn-glycerol 3-phosphate (14-methyl-pentadecanoyl, iso-C16) + Coenzyme A in the cytosol. isohexadecanoyl-glycerol-3-phosphate O-acyltransferase (EC 2.3.1.15), encoded by (A965_RS0102895 or WP_017384031.1) or (A965_RS0121390 and A965_RS0115485). MetaNetX MNXR28667.
- 1-isohexadecanoyl-sn-glycerol 3-phosphate (14-methyl-pentadecanoyl, iso-C16) + fa6coa,Iso-C16:0 CoA Isohexadecanoyl-CoA → Coenzyme A + proton + 1,2-diisohexadecanoyl-sn-glycerol 3-phosphate (14-methyl-pentadecanoyl, iso-C16) in the cytosol. isohexadecanoyl-1-acylglycerol-3-phosphate O-acyltransferase (EC 2.3.1.51), encoded by WP_017384118.1 or A965_RS0115690 or WP_003862497.1. MetaNetX MNXR28676.
- CTP + proton + 1,2-diisohexadecanoyl-sn-glycerol 3-phosphate (14-methyl-pentadecanoyl, iso-C16) → CDP-1,2-diisohexadecanoylglycerol (14-methyl-pentadecanoyl, iso-C16) + Diphosphate in the cytosol. isohexadecanoyl-phosphatidate cytidylyltransferase (EC 2.7.7.41), encoded by WP_003856175.1 or A965_RS0112800. MetaNetX MNXR80506.
- CDP-1,2-diisohexadecanoylglycerol (14-methyl-pentadecanoyl, iso-C16) + Glycerol 3-phosphate → CMP + proton + Phosphatidylglycerophosphate (14-methylpentadecanoyl, iso-C16) in the cytosol. isohexadecanoyl-CDPdiacylglycerolsn-glycerol-3-phosphate 3-phosphatidyltransferase (EC 2.7.8.5), encoded by WP_003859652.1 or A965_RS0119325. MetaNetX MNXR28721.
- Water + Phosphatidylglycerophosphate (14-methylpentadecanoyl, iso-C16) → Phosphatidylglycerol (14-methylpentadecanoyl, iso-C16) + hydrogenphosphate in the cytosol. isohexadecanoyl-Phosphatidylglycerophosphate phosphohydrolase (EC 3.1.3.27), encoded by WP_003856815.1 or A965_RS0117435. MetaNetX MNXR28727.
- CDP-1,2-diisohexadecanoylglycerol (14-methyl-pentadecanoyl, iso-C16) + L-serine → CMP + proton + Phosphatidylserine (14-methyl-pentadecanoyl, iso-C16) in the cytosol. isohexadecanoyl-CDPdiacylglycerol-serine O-phosphatidyltransferase (EC 2.7.8.8), encoded by A965_RS0110860. MetaNetX MNXR28688.
- proton + Phosphatidylserine (14-methyl-pentadecanoyl, iso-C16) → Carbon dioxide + Phosphatidylethanolamine (14-methyl-pentadecanoyl, iso-C16) in the cytosol. isohexadecanoyl-phosphatidylserine decarboxylase (EC 4.1.1.65), encoded by WP_026080660.1 or A965_RS0114785. MetaNetX MNXR28694.
- Glycerol 3-phosphate + fa11coa, Iso-C17:0 CoA Isoheptadecanoyl-CoA → 1-isoheptadecanoyl-sn-glycerol 3-phosphate (15-methyl-hexadecanoyl, iso-C17) + Coenzyme A in the cytosol. isoheptadecanoyl-glycerol-3-phosphate O-acyltransferase (EC 2.3.1.15), encoded by (WP_017384031.1 or A965_RS0102895) or (A965_RS0115485 and A965_RS0121390). MetaNetX MNXR28662.
- 1-isoheptadecanoyl-sn-glycerol 3-phosphate (15-methyl-hexadecanoyl, iso-C17) + fa11coa, Iso-C17:0 CoA Isoheptadecanoyl-CoA → Coenzyme A + 1,2-diisoheptadecanoyl-sn-glycerol 3-phosphate (15-methyl-hexadecanoyl, iso-C17) in the cytosol. isoheptadecanoyl-1-acylglycerol-3-phosphate O-acyltransferase (EC 2.3.1.51), encoded by WP_003862497.1 or A965_RS0115690 or WP_017384118.1. MetaNetX MNXR28672.
- CTP + proton + 1,2-diisoheptadecanoyl-sn-glycerol 3-phosphate (15-methyl-hexadecanoyl, iso-C17) → CDP-1,2-diisoheptadecanoylglycerol (15-methyl-hexadecanoyl, iso-C17) + Diphosphate in the cytosol. isoheptadecanoyl-phosphatidate cytidylyltransferase (EC 2.7.7.41), encoded by A965_RS0112800 or WP_003856175.1. MetaNetX MNXR80501.
- CDP-1,2-diisoheptadecanoylglycerol (15-methyl-hexadecanoyl, iso-C17) + Glycerol 3-phosphate → CMP + proton + Phosphatidylglycerophosphate (15-methyl-hexadecanoyl, iso-C17) in the cytosol. isoheptadecanoyl-CDPdiacylglycerolsn-glycerol-3-phosphate 3-phosphatidyltransferase (EC 2.7.8.5), encoded by A965_RS0119325 or WP_003859652.1. MetaNetX MNXR28716.
- Water + Phosphatidylglycerophosphate (15-methyl-hexadecanoyl, iso-C17) → Phosphatidylglycerol (15-methyl-hexadecanoyl, iso-C17) + hydrogenphosphate in the cytosol. isoheptadecanoyl-Phosphatidylglycerophosphate phosphohydrolase (EC 3.1.3.27), encoded by WP_003856815.1 or A965_RS0117435. MetaNetX MNXR28722.
- CDP-1,2-diisoheptadecanoylglycerol (15-methyl-hexadecanoyl, iso-C17) + L-serine → CMP + proton + Phosphatidylserine (15-methyl-hexadecanoyl, iso-C17) in the cytosol. isoheptadecanoyl-CDPdiacylglycerol-serine O-phosphatidyltransferase (EC 2.7.8.8), encoded by A965_RS0110860. MetaNetX MNXR28683.
- proton + Phosphatidylserine (15-methyl-hexadecanoyl, iso-C17) → Carbon dioxide + Phosphatidylethanolamine (15-methyl-hexadecanoyl, iso-C17) in the cytosol. isoheptadecanoyl-phosphatidylserine decarboxylase (EC 4.1.1.65), encoded by WP_026080660.1 or A965_RS0114785. MetaNetX MNXR28689.
- Glycerol 3-phosphate + Nicotinamide adenine dinucleotide phosphate → Dihydroxyacetone phosphate + proton + Nicotinamide adenine dinucleotide phosphate - reduced in the cytosol. glycerol-3-phosphate dehydrogenase (NADP) (EC 1.1.1.94), encoded by A965_RS0111365 or A965_RS0111365. Rhea 11099; KEGG R00844; MetaNetX MNXR99877.
- Glycerol 3-phosphate + Ubiquinone-8 → Dihydroxyacetone phosphate + Ubiquinol-8 in the cytosol. glycerol-3-phosphate dehydrogenase (ubiquinone-8) (EC 1.1.99.5), encoded by WP_015571453.1 or WP_006812398.1. MetaNetX MNXR69074.
- Glycerol 3-phosphate + Menaquinone 8 → Dihydroxyacetone phosphate + Menaquinol 8 in the cytosol. glycerol-3-phosphate dehydrogenase (menaquinone-8) (EC 1.1.99.5), encoded by A965_RS0116445 or ((WP_017383416.1 or A965_RS0109540) and A965_RS0109535). MetaNetX MNXR26706.
- 2-Demethylmenaquinone 8 + Glycerol 3-phosphate → 2-Demethylmenaquinol 8 + Dihydroxyacetone phosphate in the cytosol. glycerol-3-phosphate dehydrogenase (demethylmenaquinone-8) (EC 1.1.99.5), encoded by A965_RS0116445 or (A965_RS0109535 and (WP_017383416.1 or A965_RS0109540)). MetaNetX MNXR69075.
- Flavin adenine dinucleotide oxidized + Glycerol 3-phosphate → Dihydroxyacetone phosphate + Flavin adenine dinucleotide reduced in the cytosol. glycerol 3 phosphate dehydrogenase FAD irreversible, encoded by (A965_RS0109540 or WP_017383416.1) or A965_RS0116445 or A965_RS0109535 or (WP_015571453.1 or WP_006812398.1).
- CDP-1,2-ditetradecanoylglycerol + L-serine → CMP + proton + phosphatidylserine (ditetradecanoyl, n-C14:0) in the cytosol. Phosphatidylserine syntase (n-C14:0) (EC 2.7.8.8), encoded by A965_RS0110860. MetaNetX MNXR69813.
- proton + phosphatidylserine (ditetradecanoyl, n-C14:0) → Carbon dioxide + phosphatidylethanolamine (ditetradecanoyl, n-C14:0) in the cytosol. Phosphatidylserine decarboxylase (n-C14:0) (EC 4.1.1.65), encoded by WP_026080660.1 or A965_RS0114785. MetaNetX MNXR69802.
- N-Acyl-L-amino acid + Water ⇌ R total + proton + L-2-Amino acid in the cytosol. N-Acyl-L-amino-acid amidohydrolase, encoded by WP_017383496.1.
- ATP + Coenzyme A + Pimelate → AMP + Pimeloyl-CoA + Diphosphate in the cytosol. 6-carboxyhexanoate-CoA ligase (EC 6.2.1.14), no gene assigned. MetaNetX MNXR1141.
- 1,2-Diacyl-sn-glycerol (didodecanoyl, n-C12:0) + ATP → ADP + proton + 1,2-didodecanoyl-sn-glycerol 3-phosphate in the cytosol. diacylglycerol kinase (n-C12:0) (EC 2.7.1.107), encoded by WP_017382619.1 or A965_RS0102900. MetaNetX MNXR94179.
- 1,2-Diacyl-sn-glycerol (ditetradecanoyl, n-C14:0) + ATP → ADP + proton + 1,2-ditetradecanoyl-sn-glycerol 3-phosphate in the cytosol. diacylglycerol kinase (n-C14:0) (EC 2.7.1.107), encoded by WP_017382619.1 or A965_RS0102900. MetaNetX MNXR94180.
- 1,2-Diacyl-sn-glycerol (ditetradec-7-enoyl, n-C14:1) + ATP → ADP + proton + 1,2-ditetradec-7-enoyl-sn-glycerol 3-phosphate in the cytosol. diacylglycerol kinase (n-C14:1) (EC 2.7.1.107), encoded by WP_017382619.1 or A965_RS0102900. MetaNetX MNXR94181.
- 1,2-Diacyl-sn-glycerol (dihexadecanoyl, n-C16:0) + ATP → ADP + proton + 1,2-dihexadecanoyl-sn-glycerol 3-phosphate in the cytosol. diacylglycerol kinase (n-C16:0) (EC 2.7.1.107), encoded by WP_017382619.1 or A965_RS0102900. MetaNetX MNXR82117.
- 1,2-Diacyl-sn-glycerol (dihexadec-9-enoyl, n-C16:1) + ATP → ADP + proton + 1,2-dihexadec-9-enoyl-sn-glycerol 3-phosphate in the cytosol. diacylglycerol kinase (n-C16:1) (EC 2.7.1.107), encoded by WP_017382619.1 or A965_RS0102900. MetaNetX MNXR94182.
- 1,2-Diacyl-sn-glycerol (dioctadecanoyl, n-C18:0) + ATP → ADP + proton + 1,2-dioctadecanoyl-sn-glycerol 3-phosphate in the cytosol. diacylglycerol kinase (n-C18:0) (EC 2.7.1.107), encoded by WP_017382619.1 or A965_RS0102900. MetaNetX MNXR94183.
- 1,2-Diacyl-sn-glycerol (dioctadec-11-enoyl, n-C18:1) + ATP → ADP + proton + 1,2-dioctadec-11-enoyl-sn-glycerol 3-phosphate in the cytosol. diacylglycerol kinase (n-C18:1) (EC 2.7.1.107), encoded by A965_RS0102900 or WP_017382619.1. MetaNetX MNXR94184.
- (2-Aminoethyl)phosphonate + CTP + proton → CMP-2-aminoethylphosphonate + Diphosphate in the cytosol. Ethanolamine-Phosphate Cytidylyltransferase (EC 2.7.7.14), encoded by A965_RS0101725.
- sn-Glycero-3-phosphocholine + Water → Choline + Glycerol 3-phosphate + proton in the cytosol. Glycerophosphodiester Phosphodiesterase (Glycerophosphocholine) (EC 3.1.4.2, 3.1.4.46), encoded by (WP_017383415.1 or A965_RS0116360 or WP_017384130.1) or A965_RS0109525. Rhea 16064; KEGG R01030; MetaNetX MNXR100410.
- Choline + Nicotinamide adenine dinucleotide phosphate ⇌ betaine aldehyde + proton + Nicotinamide adenine dinucleotide phosphate - reduced in the cytosol. Choline dehydrogenase (NADP), encoded by WP_017384558.1 or WP_017382725.1 or A965_RS0117630 or A965_RS0100535 or WP_017383086.1 or A965_RS0103970 or A965_RS0112120.
- cholesterol + Phosphatidylcholine → lysophosphatidylcholine + cholesterol ester in the cytosol. Phosphatidylcholine:Sterol O-Acyltransferase (EC 2.3.1.43), encoded by A965_RS0123070 or WP_017384941.1. Rhea 21207; KEGG R02114.
- 2-Acyl-Sn-Glycero-3-Phosphocholine ⇌ lysophosphatidylcholine in the cytosol. Lysolecithin 2,3-acylmutase, encoded by WP_003861804.1 or A965_RS0104180.
- 1,2-Dianteisoheptadecanoyl-sn-glycerol + ATP → ADP + proton + 1,2-dianteisoheptadecanoyl-sn-glycerol 3-phosphate (14-methyl-hexadecanoyl, anteiso-C17) in the cytosol. anteisoheptadecanoyl-Diacylglycerol kinase (EC 2.7.1.107), encoded by A965_RS0102900 or WP_017382619.1. MetaNetX MNXR28711.
- 1,2-Dianteisopentadecanoyl-sn-glycerol + ATP → ADP + proton + 1,2-dianteisopentadecanoyl-sn-glycerol 3-phosphate (12-methyl-tetradecanoyl, anteiso-C15) in the cytosol. anteisopentadecanoyl-Diacylglycerol kinase (EC 2.7.1.107), encoded by WP_017382619.1 or A965_RS0102900. MetaNetX MNXR28714.
- 1,2-Diisoheptadecanoyl-sn-glycerol + ATP → ADP + proton + 1,2-diisoheptadecanoyl-sn-glycerol 3-phosphate (15-methyl-hexadecanoyl, iso-C17) in the cytosol. isoheptadecanoyl-Diacylglycerol kinase (EC 2.7.1.107), encoded by WP_017382619.1 or A965_RS0102900. MetaNetX MNXR28710.
- 1,2-Diisohexadecanoyl-sn-glycerol + ATP → ADP + proton + 1,2-diisohexadecanoyl-sn-glycerol 3-phosphate (14-methyl-pentadecanoyl, iso-C16) in the cytosol. isohexadecanoyl-Diacylglycerol kinase (EC 2.7.1.107), encoded by WP_017382619.1 or A965_RS0102900. MetaNetX MNXR28715.
- 1,2-Diisopentadecanoyl-sn-glycerol + ATP → ADP + proton + 1,2-diisopentadecanoyl-sn-glycerol 3-phosphate (13-methyl-tetradecanoyl, iso-C15) in the cytosol. isopentadecanoyl-Diacylglycerol kinase (EC 2.7.1.107), encoded by WP_017382619.1 or A965_RS0102900. MetaNetX MNXR28713.
- 1,2-Diisotetradecanoyl-sn-glycerol + ATP → ADP + proton + 1,2-diisotetradecanoyl-sn-glycerol 3-phosphate (12-methyl-tridecanoyl, iso-C14) in the cytosol. isotetradecanoyl-Diacylglycerol kinase (EC 2.7.1.107), encoded by WP_017382619.1 or A965_RS0102900. MetaNetX MNXR28712.
- 1-Acyl-sn-glycero-3-phosphoethanolamine (n-C12:0) + Water → laurate + sn-Glycero-3-phosphoethanolamine + proton in the cytosol. Lysophospholipase L1 (2-acylglycerophosphoethanolamine, n-C12:0) (EC 3.1.1.5), encoded by WP_015570002.1 or A965_RS0111155. MetaNetX MNXR94194.
- sn-Glycero-3-phosphoethanolamine + Water → Ethanolamine + Glycerol 3-phosphate + proton in the cytosol. Glycerophosphodiester phosphodiesterase (Glycerophosphoethanolamine) (EC 3.1.4.46), encoded by (WP_017383415.1 or A965_RS0116360 or WP_017384130.1) or A965_RS0109525. MetaNetX MNXR2803.
- 1-Acyl-sn-glycero-3-phosphoethanolamine (n-C14:0) + Water → sn-Glycero-3-phosphoethanolamine + proton + tetradecanoate (n-C14:0) in the cytosol. Lysophospholipase L1 (2-acylglycerophosphoethanolamine, n-C14:0) (EC 3.1.1.5), encoded by WP_015570002.1 or A965_RS0111155. MetaNetX MNXR3277.
- 1-Acyl-sn-glycero-3-phosphoethanolamine (n-C14:1) + Water → sn-Glycero-3-phosphoethanolamine + proton + tetradecenoate (n-C14:1) in the cytosol. Lysophospholipase L1 (2-acylglycerophosphoethanolamine, n-C14:1) (EC 3.1.1.5), encoded by WP_015570002.1 or A965_RS0111155. MetaNetX MNXR94195.
- 1-Acyl-sn-glycero-3-phosphoethanolamine (n-C16:0) + Water → sn-Glycero-3-phosphoethanolamine + proton + Hexadecanoate (n-C16:0) in the cytosol. Lysophospholipase L1 (2-acylglycerophosphoethanolamine, n-C16:0) (EC 3.1.1.5), encoded by WP_015570002.1 or A965_RS0111155. MetaNetX MNXR3279.
- 1-Acyl-sn-glycero-3-phosphoethanolamine (n-C16:1) + Water → sn-Glycero-3-phosphoethanolamine + proton + Hexadecenoate (n-C16:1) in the cytosol. Lysophospholipase L1 (2-acylglycerophosphoethanolamine, n-C16:1) (EC 3.1.1.5), encoded by WP_015570002.1 or A965_RS0111155. MetaNetX MNXR94196.
- 1-Acyl-sn-glycero-3-phosphoethanolamine (n-C18:0) + Water → sn-Glycero-3-phosphoethanolamine + proton + octadecanoate (n-C18:0) in the cytosol. Lysophospholipase L1 (2-acylglycerophosphoethanolamine, n-C18:0) (EC 3.1.1.5), encoded by WP_015570002.1 or A965_RS0111155. MetaNetX MNXR80382.
- 1-Acyl-sn-glycero-3-phosphoethanolamine (n-C18:1) + Water → sn-Glycero-3-phosphoethanolamine + proton + octadecenoate (n-C18:1) in the cytosol. Lysophospholipase L1 (2-acylglycerophosphoethanolamine, n-C18:1) (EC 3.1.1.5), encoded by WP_015570002.1 or A965_RS0111155. MetaNetX MNXR80383.
- 1-Acyl-sn-glycero-3-phosphoglycerol (n-C12:0) + Water → laurate + Glycerophosphoglycerol + proton in the cytosol. Lysophospholipase L1 (2-acylglycerophosphoglycerol, n-C12:0) (EC 3.1.1.5), encoded by WP_015570002.1 or A965_RS0111155. MetaNetX MNXR94197.
- Glycerophosphoglycerol + Water → Glycerol 3-phosphate + Glycerol + proton in the cytosol. Glycerophosphodiester phosphodiesterase (Glycerophosphoglycerol) (EC 3.1.4.46), encoded by (WP_017383415.1 or A965_RS0116360 or WP_017384130.1) or A965_RS0109525. MetaNetX MNXR69183.
- 1-Acyl-sn-glycero-3-phosphoglycerol (n-C14:0) + Water → Glycerophosphoglycerol + proton + tetradecanoate (n-C14:0) in the cytosol. Lysophospholipase L1 (2-acylglycerophosphoglycerol, n-C14:0) (EC 3.1.1.5), encoded by WP_015570002.1 or A965_RS0111155. MetaNetX MNXR94198.
- 1-Acyl-sn-glycero-3-phosphoglycerol (n-C14:1) + Water → Glycerophosphoglycerol + proton + tetradecenoate (n-C14:1) in the cytosol. Lysophospholipase L1 (2-acylglycerophosphoglycerol, n-C14:1) (EC 3.1.1.5), encoded by WP_015570002.1 or A965_RS0111155. MetaNetX MNXR94199.
- 1-Acyl-sn-glycero-3-phosphoglycerol (n-C16:0) + Water → Glycerophosphoglycerol + proton + Hexadecanoate (n-C16:0) in the cytosol. Lysophospholipase L1 (2-acylglycerophosphoglycerol, n-C16:0) (EC 3.1.1.5), encoded by WP_015570002.1 or A965_RS0111155. MetaNetX MNXR94200.
- 1-Acyl-sn-glycero-3-phosphoglycerol (n-C16:1) + Water → Glycerophosphoglycerol + proton + Hexadecenoate (n-C16:1) in the cytosol. Lysophospholipase L1 (2-acylglycerophosphoglycerol, n-C16:1) (EC 3.1.1.5), encoded by WP_015570002.1 or A965_RS0111155. MetaNetX MNXR94201.
- 1-Acyl-sn-glycero-3-phosphoglycerol (n-C18:0) + Water → Glycerophosphoglycerol + proton + octadecanoate (n-C18:0) in the cytosol. Lysophospholipase L1 (2-acylglycerophosphoglycerol, n-C18:0) (EC 3.1.1.5), encoded by WP_015570002.1 or A965_RS0111155. MetaNetX MNXR94202.
- 1-Acyl-sn-glycero-3-phosphoglycerol (n-C18:1) + Water → Glycerophosphoglycerol + proton + octadecenoate (n-C18:1) in the cytosol. Lysophospholipase L1 (2-acylglycerophosphoglycerol, n-C18:1) (EC 3.1.1.5), encoded by WP_015570002.1 or A965_RS0111155. MetaNetX MNXR69346.
- 2-dodecanoyl-sn-glycerol 3-phosphate + Water → laurate + Glycerol 3-phosphate + 2 proton in the cytosol. Lysophospholipase L2 (2-acylglycerophosphotidate, n-C12:0) (EC 3.1.1.5), encoded by WP_015570002.1 or A965_RS0111155. MetaNetX MNXR69347.
- 2-tetradecanoyl-sn-glycerol 3-phosphate + Water → Glycerol 3-phosphate + 2 proton + tetradecanoate (n-C14:0) in the cytosol. Lysophospholipase L2 (2-acylglycerophosphotidate, n-C14:0) (EC 3.1.1.5), encoded by WP_015570002.1 or A965_RS0111155. MetaNetX MNXR69348.
- 2-tetradec-7-enoyl-sn-glycerol 3-phosphate + Water → Glycerol 3-phosphate + 2 proton + tetradecenoate (n-C14:1) in the cytosol. Lysophospholipase L2 (2-acylglycerophosphotidate, n-C14:1) (EC 3.1.1.5), encoded by WP_015570002.1 or A965_RS0111155. MetaNetX MNXR69349.
- 2-hexadecanoyl-sn-glycerol 3-phosphate + Water → Glycerol 3-phosphate + 2 proton + Hexadecanoate (n-C16:0) in the cytosol. Lysophospholipase L2 (2-acylglycerophosphotidate, n-C16:0) (EC 3.1.1.5), encoded by WP_015570002.1 or A965_RS0111155. MetaNetX MNXR83224.
- 2-hexadec-9-enoyl-sn-glycerol 3-phosphate + Water → Glycerol 3-phosphate + 2 proton + Hexadecenoate (n-C16:1) in the cytosol. Lysophospholipase L2 (2-acylglycerophosphotidate, n-C16:1) (EC 3.1.1.5), encoded by WP_015570002.1 or A965_RS0111155. MetaNetX MNXR80385.
- 2-octadecanoyl-sn-glycerol 3-phosphate + Water → Glycerol 3-phosphate + 2 proton + octadecanoate (n-C18:0) in the cytosol. Lysophospholipase L2 (2-acylglycerophosphotidate, n-C18:0) (EC 3.1.1.5), encoded by WP_015570002.1 or A965_RS0111155. MetaNetX MNXR83225.
- 2-octadec-11-enoyl-sn-glycerol 3-phosphate + Water → Glycerol 3-phosphate + 2 proton + octadecenoate (n-C18:1) in the cytosol. Lysophospholipase L2 (2-acylglycerophosphotidate, n-C18:1) (EC 3.1.1.5), encoded by WP_015570002.1 or A965_RS0111155. MetaNetX MNXR69352.
- 2-Acyl-sn-glycero-3-phosphoethanolamine (n-C12:0) + Water → laurate + sn-Glycero-3-phosphoethanolamine + proton in the cytosol. Lysophospholipase L2 (2-acylglycerophosphoethanolamine, n-C12:0) (EC 3.1.1.5), encoded by WP_015570002.1 or A965_RS0111155. MetaNetX MNXR94217.
- 2-Acyl-sn-glycero-3-phosphoethanolamine (n-C14:0) + Water → sn-Glycero-3-phosphoethanolamine + proton + tetradecanoate (n-C14:0) in the cytosol. Lysophospholipase L2 (2-acylglycerophosphoethanolamine, n-C14:0) (EC 3.1.1.5), encoded by WP_015570002.1 or A965_RS0111155. MetaNetX MNXR3312.
- 2-Acyl-sn-glycero-3-phosphoethanolamine (n-C14:1) + Water → sn-Glycero-3-phosphoethanolamine + proton + tetradecenoate (n-C14:1) in the cytosol. Lysophospholipase L2 (2-acylglycerophosphoethanolamine, n-C14:1) (EC 3.1.1.5), encoded by WP_015570002.1 or A965_RS0111155. MetaNetX MNXR94218.
- 2-Acyl-sn-glycero-3-phosphoethanolamine (n-C16:0) + Water → sn-Glycero-3-phosphoethanolamine + proton + Hexadecanoate (n-C16:0) in the cytosol. Lysophospholipase L2 (2-acylglycerophosphoethanolamine, n-C16:0) (EC 3.1.1.5), encoded by WP_015570002.1 or A965_RS0111155. MetaNetX MNXR69370.
- 2-Acyl-sn-glycero-3-phosphoethanolamine (n-C16:1) + Water → sn-Glycero-3-phosphoethanolamine + proton + Hexadecenoate (n-C16:1) in the cytosol. Lysophospholipase L2 (2-acylglycerophosphoethanolamine, n-C16:1) (EC 3.1.1.5), encoded by WP_015570002.1 or A965_RS0111155. MetaNetX MNXR94219.
- 2-Acyl-sn-glycero-3-phosphoethanolamine (n-C18:0) + Water → sn-Glycero-3-phosphoethanolamine + proton + octadecanoate (n-C18:0) in the cytosol. Lysophospholipase L2 (2-acylglycerophosphoethanolamine, n-C18:0) (EC 3.1.1.5), encoded by WP_015570002.1 or A965_RS0111155. MetaNetX MNXR69371.
- 2-Acyl-sn-glycero-3-phosphoethanolamine (n-C18:1) + Water → sn-Glycero-3-phosphoethanolamine + proton + octadecenoate (n-C18:1) in the cytosol. Lysophospholipase L2 (2-acylglycerophosphoethanolamine, n-C18:1) (EC 3.1.1.5), encoded by WP_015570002.1 or A965_RS0111155. MetaNetX MNXR94220.
- 2-Acyl-sn-glycero-3-phosphoglycerol (n-C12:0) + Water → laurate + Glycerophosphoglycerol + proton in the cytosol. Lysophospholipase L2 (2-acylglycerophosphoglycerol, n-C12:0) (EC 3.1.1.5), encoded by WP_015570002.1 or A965_RS0111155. MetaNetX MNXR94221.
- 2-Acyl-sn-glycero-3-phosphoglycerol (n-C14:0) + Water → Glycerophosphoglycerol + proton + tetradecanoate (n-C14:0) in the cytosol. Lysophospholipase L2 (2-acylglycerophosphoglycerol, n-C14:0) (EC 3.1.1.5), encoded by WP_015570002.1 or A965_RS0111155. MetaNetX MNXR94222.
- 2-Acyl-sn-glycero-3-phosphoglycerol (n-C14:1) + Water → Glycerophosphoglycerol + proton + tetradecenoate (n-C14:1) in the cytosol. Lysophospholipase L2 (2-acylglycerophosphoglycerol, n-C14:1) (EC 3.1.1.5), encoded by WP_015570002.1 or A965_RS0111155. MetaNetX MNXR94223.
- 2-Acyl-sn-glycero-3-phosphoglycerol (n-C16:0) + Water → Glycerophosphoglycerol + proton + Hexadecanoate (n-C16:0) in the cytosol. Lysophospholipase L2 (2-acylglycerophosphoglycerol, n-C16:0) (EC 3.1.1.5), encoded by WP_015570002.1 or A965_RS0111155. MetaNetX MNXR94224.
- 2-Acyl-sn-glycero-3-phosphoglycerol (n-C16:1) + Water → Glycerophosphoglycerol + proton + Hexadecenoate (n-C16:1) in the cytosol. Lysophospholipase L2 (2-acylglycerophosphoglycerol, n-C16:1) (EC 3.1.1.5), encoded by WP_015570002.1 or A965_RS0111155. MetaNetX MNXR94225.
- 2-Acyl-sn-glycero-3-phosphoglycerol (n-C18:0) + Water → Glycerophosphoglycerol + proton + octadecanoate (n-C18:0) in the cytosol. Lysophospholipase L2 (2-acylglycerophosphoglycerol, n-C18:0) (EC 3.1.1.5), encoded by WP_015570002.1 or A965_RS0111155. MetaNetX MNXR94226.
- 2-Acyl-sn-glycero-3-phosphoglycerol (n-C18:1) + Water → Glycerophosphoglycerol + proton + octadecenoate (n-C18:1) in the cytosol. Lysophospholipase L2 (2-acylglycerophosphoglycerol, n-C18:1) (EC 3.1.1.5), encoded by WP_015570002.1 or A965_RS0111155. MetaNetX MNXR94227.
- Water + Serine phosphoethanolamine ⇌ O-phosphonatoethanaminium(1-) + proton + L-serine in the cytosol. Serine-phosphoethanolamine ethanolaminephosphohydrolase, encoded by A965_RS0115590.
- CTP + O-phosphonatoethanaminium(1-) + proton → CDP-ethanolamine(1-) + Diphosphate in the cytosol. Phosphoethanolamine Cytidyltransferase (EC 2.7.7.14), encoded by A965_RS0101725. Rhea 24595; KEGG R02038; MetaNetX MNXR102498.
- 1-alkyl 2-acylglycerol + CDP-ethanolamine(1-) + proton → 1-alkyl 2-acylglycerol 3-phosphoethanolamine + CMP + Water in the cytosol. Alkyl Acylglycerol Phosphoethanolamine Transferase, encoded by A965_RS0113255 or WP_003856353.1.
- S-Adenosyl-L-methionine + O-phosphonatoethanaminium(1-) ⇌ N-methylethanolaminium phosphate(1-) + S-Adenosyl-L-homocysteine + proton in the cytosol. S-Adenosyl-L-Methionine:Ethanolamine-Phosphate N-Methyltransferase (EC 2.1.1.103), encoded by WP_015570012.1. KEGG R02037; MetaNetX MNXR105345.
- N-methylethanolaminium phosphate(1-) + CTP + proton ⇌ CDP-N-methylethanolamine + Diphosphate in the cytosol. CTP:N-methylethanolamine-phosphate cytidylyltransferase, encoded by A965_RS0104920 or WP_017382818.1.